# Cardiolipin Biosynthesis CL(20:5(5Z,8Z,11Z,14Z,17Z)/18:0/20:4(5Z,8Z,11Z,14Z)/20:5(5Z,8Z,11Z,14Z,17Z)) (SMP0238822)

Organism: Homo sapiens
Category: Metabolite Pathway / Metabolic

## Reactions among these elements
1. Dihydroxyacetone phosphate + NADH => Glycerol 3-phosphate + NAD; enzyme: Glycerol-3-phosphate dehydrogenase [NAD(+)], cytoplasmic (GPD1)
2. Eicosapentaenoyl-CoA + Glycerol 3-phosphate => Coenzyme A + LysoPA(20:5(5Z,8Z,11Z,14Z,17Z)/0:0); enzyme: Glycerol-3-phosphate acyltransferase (GPAM)

## Proteins
Glycerol-3-phosphate dehydrogenase [NAD(+)], cytoplasmic (GPD1, P21695); 1-Acyl-sn-glycerol-3-phosphate acyltransferase epsilon (AGPAT5, Q9NUQ2); Phosphatidate cytidylyltransferase 2 (CDS2, O95674); CDP-diacylglycerol--glycerol-3-phosphate 3-phosphatidyltransferase, mitochondrial (PGS1, Q32NB8); Phosphatidylglycerophosphatase and protein-tyrosine phosphatase 1 (PTPMT1, Q8WUK0); Cardiolipin synthase (CRLS1, Q9UJA2); Glycerol-3-phosphate acyltransferase

## Genes in the diagram
GPAM

## Metabolites
CDP-DG(20:4(5Z,8Z,11Z,14Z)/20:5(5Z,8Z,11Z,14Z,17Z)); Coenzyme A; Cytidine monophosphate; Cytidine triphosphate; Dihydroxyacetone phosphate; Eicosapentaenoyl-CoA; Glycerol 3-phosphate; Hydrogen Ion; LysoPA(20:5(5Z,8Z,11Z,14Z,17Z)/0:0); NAD; NADH; PA(20:5(5Z,8Z,11Z,14Z,17Z)/18:0); PG(16:0/16:0); Phosphate; Pyrophosphate; Stearoyl-CoA; Water

## Description
Cardiolipin (CL) is an important component of the inner mitochondrial membrane where it constitutes about 20% of the total lipid composition. It is essential for the optimal function of numerous enzymes that are involved in mitochondrial energy metabolism (Wikipedia). Cardiolipin biosynthesis occurs mainly in the mitochondria, but there also exists an alternative synthesis route for CDP-diacylglycerol that takes place in the endoplasmic reticulum. This second route may supplement this pathway. All membrane-localized enzymes are coloured dark green in the image. First, dihydroxyacetone phosphate (or glycerone phosphate) from glycolysis is used by the cytosolic enzyme glycerol-3-phosphate dehydrogenase [NAD(+)] to synthesize sn-glycerol 3-phosphate. Second, the mitochondrial outer membrane enzyme glycerol-3-phosphate acyltransferase esterifies an acyl-group to the sn-1 position of sn-glycerol 3-phosphate to form 1-acyl-sn-glycerol 3-phosphate (lysophosphatidic acid or LPA). Third, the enzyme 1-acyl-sn-glycerol-3-phosphate acyltransferase converts LPA into phosphatidic acid (PA or 1,2-diacyl-sn-glycerol 3-phosphate) by esterifying an acyl-group to the sn-2 position of the glycerol backbone. PA is then transferred to the inner mitochondrial membrane to continue cardiolipin synthesis. Fourth, magnesium-dependent phosphatidate cytidylyltransferase catalyzes the conversion of PA into CDP-diacylglycerol. Fifth, CDP-diacylglycerol--glycerol-3-phosphate 3-phosphatidyltransferase synthesizes phosphatidylglycerophosphate (PGP). Sixth, phosphatidylglycerophosphatase and protein-tyrosine phosphatase dephosphorylates PGP to form phosphatidylglycerol (PG). Last, cardiolipin synthase catalyzes the synthesis of cardiolipin by transferring a phosphatidyl group from a second CDP-diacylglycerol to PG. It requires a divalent metal cation cofactor.

## References
PMID 16678169, PMID 21173190, PMID 22409430, PMID 16460752, PMID 24549054, PMID 7772607, PMID 14702039, PMID 17974005